One subsystem of AGORA2 Enterococcus faecalis T9, a genome-scale metabolic model of Enterococcus faecalis T9, version 2.01: 6 reactions and 7 genes.

- L-alanine + glyoxylate -> Glycine + Pyruvate in the cytosol. Alanine glyoxylate aminotransferase (irreversible) (EC 2.6.1.44), encoded by WMU_RS16645 and WMU_RS16645. MetaNetX MNXR574.
- L-alanine <-> D-alanine in the cytosol. Alanine Racemase (EC 5.1.1.1), encoded by 1169294.3.613.peg. Rhea 20252; KEGG R00401; MetaNetX MNXR95693.
- 2 D-alanine + ATP -> ADP + D-Alanyl-D-alanine + H+ + phosphate in the cytosol. D-alanine--D-alanine ligase (EC 6.3.2.4), no gene assigned. MetaNetX MNXR614.
- N(omega)-(L-Arginino)succinate <-> L-arginine + Fumarate in the cytosol. Argininosuccinate Lyase (EC 4.3.2.1), encoded by 1169294.3.2033_25.peg. Rhea 24023; KEGG R01086; MetaNetX MNXR95948.
- L-asparagine + H2O -> L-aspartate + Ammonium in the cytosol. L-Asparagine Amidohydrolase / Cyanoamino Acid Metabolism / Nitrogen Metabolism Ec:3.5.1.1 Ec:3.5.1.38, encoded by 1169294.3.1086_15.peg. MetaNetX MNXR81754.
- 2-Oxoglutarate + L-aspartate <-> L-glutamate + Oxaloacetate in the cytosol. Aspartate Transaminase (EC 2.6.1.1), encoded by 1169294.3.153.peg or 1169294.3.2043.peg or 1169294.3.653.peg. Rhea 21827; KEGG R00355; MetaNetX MNXR96079.

Genes: WMU_RS16645, 1169294.3.613.peg, 1169294.3.2033_25.peg, 1169294.3.153.peg, 1169294.3.2043.peg, 1169294.3.653.peg, 1169294.3.1086_15.peg

Subsystem: Alanine and aspartate metabolism